One subsystem of Genome-scale model of Yarrowia lipolytica W29 (yhong075-sketch/iyali26_gem), a genome-scale metabolic model of Yarrowia lipolytica: 45 reactions and 30 genes.

1. ethanolamine kinase, EC 2.7.1.82
   ATP + ethanolamine → 2 H+_p+1 + ADP + O-phosphoethanolamine  (cytoplasm)
   Genes: YALI1_E20159g
   Rhea 13069, 13070; KEGG R01468; MetaNetX MNXR97969

2. glycerol-3-phosphate dehydrogenase (NAD), EC 1.1.1.8
   2 H+_p+1 + NADH + dihydroxyacetone phosphate → NAD + glycerol 3-phosphate  (cytoplasm)
   Genes: COBRAProtein381
   MetaNetX MNXR157500

3. phosphoethanolamine cytidyltransferase, EC 2.7.7.14
   H+_p+1 + CTP + O-phosphoethanolamine → diphosphate + CDP-ethanolamine  (cytoplasm)
   Genes: YALI1_C08197g
   Rhea 24592, 24593; KEGG R02038; MetaNetX MNXR188629

4. glycerol-3-phosphate dehydrogenase (fad), EC 1.1.5.3
   FAD + glycerol 3-phosphate → dihydroxyacetone phosphate + FADH2 + 2 H+_p+1  (mitochondria)
   Genes: YALI1_B18499g
   Rhea 31283, 31284; KEGG R00848; MetaNetX MNXR192664

5. glycerol-3-phosphate/dihydroxyacetone phosphate acyltransferase, EC 2.3.1.42
   acyl-CoA + dihydroxyacetone phosphate → CoA + acylglycerone phosphate  (endosomal membrane)
   Genes: YALI1_C00230g
   MetaNetX MNXR138228

6. glycerol-3-phosphate/dihydroxyacetone phosphate acyltransferase, EC 2.3.1.42
   acyl-CoA + dihydroxyacetone phosphate → acylglycerone phosphate + CoA  (lipid particle)
   Genes: YALI1_C00230g
   MetaNetX MNXR138228

7. acyldihydroxyacetonephosphate reductase
   acylglycerone phosphate + H+_p+1 + NADPH ⇌ 1-acyl-sn-glycerol 3-phosphate + NADP(+)_C21H28N7O17P3  (lipid particle)
   MetaNetX MNXR137171

8. glycerol-3-phosphate/dihydroxyacetone phosphate acyltransferase, EC 2.3.1.15
   acyl-CoA + glycerol 3-phosphate → CoA + 1-acyl-sn-glycerol 3-phosphate  (endosomal membrane)
   Genes: YALI1_C00230g Closed in the default model.

9. glycerophosphodiester phosphodiesterase (glycerophosphocholine), EC 3.1.4.46, 3.1.4.2
   H2O + sn-glycero-3-phosphocholine → choline + glycerol 3-phosphate  (cytoplasm)
   Genes: YALI1_E38859g
   Rhea 16061, 16062; KEGG R01030; MetaNetX MNXR100410

10. choline kinase, EC 2.7.1.32
   ATP + choline → H+_p+1 + ADP + choline phosphate  (cytoplasm)
   Genes: YALI1_E20159g
   Rhea 12837, 12838; KEGG R01021; MetaNetX MNXR96702

11. choline phosphate cytididyltransferase, EC 2.7.7.15
   choline phosphate + CTP → diphosphate + CDP-choline  (cytoplasm)
   Genes: YALI1_D22834g
   Rhea 18997, 18998; KEGG R01890; MetaNetX MNXR190808

12. phosphatidylserine decarboxylase, EC 4.1.1.65
   H+_p+1 + phosphatidyl-L-serine → CO2 + phosphatidylethanolamine  (Golgi membrane)
   Genes: YALI1_D04432g
   MetaNetX MNXR103240

13. phosphatidylserine decarboxylase, EC 4.1.1.65
   H+_p+1 + phosphatidyl-L-serine → CO2 + phosphatidylethanolamine  (vacuolar membrane)
   Genes: YALI1_D04432g
   MetaNetX MNXR103240

14. choline/ethanolaminephosphotransferase, EC 2.7.8.1, 2.7.8.2
   CDP-ethanolamine + diglyceride → H+_p+1 + CMP + phosphatidylethanolamine  (endosomal membrane)
   Genes: YALI1_C15420g
   MetaNetX MNXR179146 Closed in the default model.

15. PE diacylglycerol acyltransferase
   phosphatidylethanolamine + diglyceride ⇌ triglyceride + 1-acylglycerophosphoethanolamine  (endosomal membrane)
   Genes: COBRAProtein908

16. phosphatidylethanolamine methyltransferase, EC 2.1.1.17
   S-adenosyl-L-methionine + phosphatidylethanolamine → H+_p+1 + S-adenosyl-L-homocysteine + phosphatidyl-N-methylethanolamine  (endosomal membrane)
   Genes: COBRAProtein930

17. phospholipid methyltransferase, EC 2.1.1.71
   S-adenosyl-L-methionine + phosphatidyl-N-methylethanolamine → H+_p+1 + S-adenosyl-L-homocysteine + phosphatidyl-N,N-dimethylethanolamine  (endosomal membrane)
   Genes: COBRAProtein938
   Rhea 32735, 32736; MetaNetX MNXR166785

18. phospholipid methyltransferase, EC 2.1.1.71
   S-adenosyl-L-methionine + phosphatidyl-N,N-dimethylethanolamine → H+_p+1 + S-adenosyl-L-homocysteine + phosphatidylcholine  (endosomal membrane)
   Genes: COBRAProtein938
   Rhea 32735, 32736; MetaNetX MNXR166785

19. PC phospholipase B, EC 3.1.1.5
   H2O + phosphatidylcholine → H+_p+1 + 1-acylglycerophosphocholine + fatty acid  (endosomal membrane)
   Genes: COBRAProtein909

20. LPC phospholipase B, EC 3.1.1.5
   H2O + 1-acylglycerophosphocholine → H+_p+1 + sn-glycero-3-phosphocholine + fatty acid  (endosomal membrane)
   Genes: COBRAProtein909

21. CDP-diacylglycerol synthase, EC 2.7.7.41
   CTP + H+_p+1 + phosphatidate ⇌ CDP-diacylglycerol + diphosphate  (endosomal membrane)
   Genes: YALI1_E17431g

22. phosphatidylinositol synthase, EC 2.7.8.11
   CDP-diacylglycerol + myo-inositol → H+_p+1 + CMP + 1-phosphatidyl-1D-myo-inositol  (endosomal membrane)
   Genes: YALI1_F27002g
   MetaNetX MNXR153158

23. PS synthase, EC 2.7.8.8
   CDP-diacylglycerol + L-serine → H+_p+1 + CMP + phosphatidyl-L-serine  (endosomal membrane)
   Genes: YALI1_D10930g

24. Phosphatidyl-N-methylethanolamine N-methyltransferase, yeast-specific
   S-adenosyl-L-methionine [cytoplasm] + 0.01 phosphatidyl-N,N-dimethylethanolamine [endosomal membrane] → H+_p+1 [cytoplasm] + S-adenosyl-L-homocysteine [cytoplasm] + 0.01 phosphatidylcholine [cytoplasm]
   Genes: COBRAProtein1034
   MetaNetX MNXR144635

25. cholinephosphotransferase, EC 2.7.8.2
   CDP-choline + diglyceride → H+_p+1 + CMP + phosphatidylcholine  (endosomal membrane)
   Genes: YALI1_C15420g Closed in the default model.

26. PC phospholipase B, EC 3.1.1.5
   H2O + phosphatidylcholine → H+_p+1 + 1-acylglycerophosphocholine + fatty acid  (endosome)
   Genes: YALI1_E19263g or YALI1_D10495g or COBRAProtein910 or COBRAProtein913

27. LPC phospholipase B, EC 3.1.1.5
   H2O + 1-acylglycerophosphocholine → H+_p+1 + sn-glycero-3-phosphocholine + fatty acid  (endosome)
   Genes: YALI1_E19263g or YALI1_D10495g or COBRAProtein910 or COBRAProtein913

28. PE phospholipase B, EC 3.1.1.5
   H2O + phosphatidylethanolamine → H+_p+1 + fatty acid + 1-acylglycerophosphoethanolamine  (endosome)
   Genes: YALI1_E19263g or YALI1_D10495g or COBRAProtein910 or COBRAProtein913

29. LPE phospholipase B, EC 3.1.1.5
   H2O + 1-acylglycerophosphoethanolamine → H+_p+1 + fatty acid + sn-glycero-3-phosphoethanolamine  (endosome)
   Genes: YALI1_E19263g or YALI1_D10495g or COBRAProtein910 or COBRAProtein913

30. PS phospholipase B, EC 3.1.1.5
   H2O + phosphatidyl-L-serine → H+_p+1 + fatty acid + 1-acylglycerophosphoserine  (endosome)
   Genes: YALI1_E19263g or YALI1_D10495g or COBRAProtein910 or COBRAProtein913

31. LPS phospholipase B, EC 3.1.1.5
   H2O + 1-acylglycerophosphoserine → H+_p+1 + fatty acid + sn-glycero-3-phosphoserine  (endosome)
   Genes: YALI1_E19263g or YALI1_D10495g or COBRAProtein910 or COBRAProtein913

32. LPI phospholipase B, EC 3.1.1.5
   H2O + 1-acylglycerophosphoinositol → H+_p+1 + 1-(sn-glycero-3-phospho)-1D-myo-inositol + fatty acid  (endosome)
   Genes: YALI1_E19263g or YALI1_D10495g or COBRAProtein910 or COBRAProtein913

33. PC phospholipase D, EC 3.1.4.4
   H2O + phosphatidylcholine → H+_p+1 + choline + phosphatidate  (endosome)
   Genes: YALI1_E22633g

34. phospholipase D, EC 3.1.4.4
   H2O + phosphatidylcholine → H+_p+1 + choline + phosphatidate  (endosome)
   Genes: YALI1_E22633g
   MetaNetX MNXR158363

35. ATP:ethanolamine O-phosphotransferase, EC 2.7.1.82
   ATP + ethanolamine → 2 H+_p+1 + ADP + O-phosphoethanolamine  (cytoplasm)
   Genes: YALI1_B12742g
   Rhea 13069, 13070; KEGG R01468; MetaNetX MNXR97969

36. CDP-diacylglycerol synthase, EC 2.7.7.41
   CTP + H+_p+1 + phosphatidate ⇌ CDP-diacylglycerol + diphosphate  (mitochondrial membrane)
   Genes: YALI1_E17431g

37. cardiolipin synthase, EC 2.7.8.-
   CDP-diacylglycerol + phosphatidylglycerol → H+_p+1 + CMP + cardiolipin  (mitochondrial membrane)
   Genes: YALI1_F31283g
   MetaNetX MNXR142710

38. CL phospholipase
   H2O + cardiolipin → H+_p+1 + monolysocardiolipin + fatty acid  (mitochondrial membrane)
   Genes: YALI1_D22083g

39. MLCL:PC acyltransferase
   phosphatidylcholine + monolysocardiolipin ⇌ 1-acylglycerophosphocholine + cardiolipin  (mitochondrial membrane)
   Genes: YALI1_C19814g

40. lysophosphatidylcholine acyltransferase, EC 2.3.1.23
   1-acylglycerophosphocholine + acyl-CoA → phosphatidylcholine + CoA  (mitochondrial membrane)

41. lysoPC acyltransferase, mitochondrial membrane
   1-acylglycerophosphocholine + acyl-CoA → phosphatidylcholine + CoA  (mitochondrial membrane)

42. phosphatidylserine decarboxylase, EC 4.1.1.65
   H+_p+1 + phosphatidyl-L-serine → CO2 + phosphatidylethanolamine  (mitochondrial membrane)
   Genes: YALI1_D27274g
   MetaNetX MNXR103240

43. phosphatidylglycerolphosphate synthase, EC 2.7.8.5
   CDP-diacylglycerol + glycerol 3-phosphate → H+_p+1 + CMP + 3-(3-sn-phosphatidyl)-sn-glycerol 1-phosphate  (mitochondrial membrane)
   Genes: YALI1_E17162g
   MetaNetX MNXR160579

44. PGP phosphatase
   H2O + 3-(3-sn-phosphatidyl)-sn-glycerol 1-phosphate → phosphate + phosphatidylglycerol  (mitochondrial membrane)
   Genes: YALI1_A13994g

45. PG phospholipase C, EC 3.1.4.2
   H2O + phosphatidylglycerol → H+_p+1 + glycerol 3-phosphate + diglyceride  (mitochondrial membrane)
   Genes: YALI1_F11605g

Subsystem: Glycerophospholipid metabolism